1262882.0 (lanl/friendlyNets), a genome-scale metabolic model of Eubacterium sp. CAG:180: subsystems with one or two reactions
The model file names no subsystems; reactions are grouped by the subsystem or pathway that their identifiers have in BiGG, VMH, KEGG or MetaCyc, so a group may be only a fragment of its pathway.

- L-Lysine + H+ => CO2 + Cadaverine in the cytosol. L-lysine carboxy-lyase (cadaverine-forming) (EC 4.1.1.18), encoded by CCY91773.1.
- 2-Oxo-6-aminocaproate => delta1-Piperideine-2-carboxylate + H2O + H+ in the cytosol. 6-Amino-2-oxohexanoate cyclation, no gene assigned.
Subsystem: Lysine degradation

- H2O + PPi => 2 Phosphate + H+ in the cytosol. diphosphate phosphohydrolase (EC 3.6.1.1), encoded by CCY90786.1.
Subsystem: (aminomethyl)phosphonate degradation

- D-Arabinose <=> D-Ribulose in the cytosol. D-arabinose aldose-ketose-isomerase (EC 5.3.1.3), encoded by CCY92117.1.
Subsystem: D-arabinose degradation II

- ATP + Acetate <=> Acetylphosphate + ADP in the cytosol. ATP:acetate phosphotransferase (EC 2.7.2.1, 2.7.2.15), encoded by CCY92551.1.
Subsystem: Taurine and hypotaurine metabolism

- NAD + CoA + Acetaldehyde <=> NADH + Acetyl-CoA + H+ in the cytosol. acetaldehyde:NAD+ oxidoreductase (CoA-acetylating) (EC 1.2.1.10), encoded by CCY90082.1 or CCY90297.1 or CCY92510.1 or CCY90297.1.
- 2-Oxoglutarate + L-Phenylalanine <=> L-Glutamate + Phenylpyruvate in the cytosol. L-Phenylalanine:2-oxoglutarate aminotransferase (EC 2.6.1.1, 2.6.1.5, 2.6.1.57), encoded by CCY90945.1.
Subsystem: Phenylalanine metabolism

- L-Aspartate4-semialdehyde + Pyruvate => Dihydrodipicolinate + 2 H2O + H+ in the cytosol. L-Aspartate-4-semialdehyde hydro-lyase (adding pyruvate and cyclizing) (EC 4.2.1.52), encoded by CCY92594.1.
Subsystem: L-lysine biosynthesis I

- Riboflavin + ATP => FMN + ADP + H+ in the cytosol. ATP:riboflavin 5'-phosphotransferase (EC 2.7.1.26), encoded by CCY90081.1.
- ATP + FMN => FAD + PPi in the cytosol. ATP:FMN adenylyltransferase (EC 2.7.7.2), encoded by CCY90081.1.
Subsystem: Riboflavin metabolism

- L-Inositol + NAD <=> 2-Inosose + NADH + H+ in the cytosol. myo-Inositol:NAD+ 2-oxidoreductase (EC 1.1.1.18), encoded by CCY92483.1.
Subsystem: Streptomycin biosynthesis

- tRNA(Pro) + ATP + L-Proline => L-Prolyl-tRNA(Pro) + PPi + AMP + 2 H+ in the cytosol. L-Proline:tRNA(Pro) ligase (AMP-forming) (EC 6.1.1.15), encoded by CCY92171.1.
Subsystem: Aminoacyl-tRNA biosynthesis

- Isopentenyldiphosphate + Farnesyldiphosphate => trans,trans,cis-Geranylgeranyl diphosphate + PPi + H+ in the cytosol. Farnesyl diphosphate:Isopentenyl diphosphate farnesyl cistransferase (EC 2.5.1.-), encoded by CCY91244.1.
Subsystem: rubber biosynthesis

- Butanal + NADH + H+ <=> n-Butanol + NAD in the cytosol. rxn02527 (EC 1.1.1.-), encoded by CCY92913.1.
- Acetoacetate + ATP + CoA => Acetoacetyl-CoA + PPi + AMP + H+ in the cytosol. Acetoacetate:CoA ligase (AMP-forming) (EC 6.2.1.16), encoded by CCY90158.1.
Subsystem: Butanoate metabolism

- UDP-MurNAc + ATP + L-Alanine => UDP-N-acetylmuramoyl-L-alanine + ADP + Phosphate + H+ in the cytosol. UDP-N-acetylmuramate:L-alanine ligase (ADP-forming) (EC 6.3.2.8), encoded by CCY90811.1.
- ATP + D-Glutamate + UDP-N-acetylmuramoyl-L-alanine => ADP + Phosphate + H+ + UDP-N-acetylmuramoyl-L-alanyl-D-glutamate in the cytosol. UDP-N-acetylmuramoyl-L-alanine:D-glutamate ligase(ADP-forming) (EC 6.3.2.9), encoded by CCY91767.1 or CCY91766.1.
Subsystem: D-Glutamine and D-glutamate metabolism

- H2O + Cys-Gly <=> Glycine + L-Cysteine in the cytosol. L-cysteinylglycine dipeptidase (EC 3.4.11.1, 3.4.11.2, 3.4.11.23), encoded by CCY91310.1 or CCY91711.1.
Subsystem: Glutathione metabolism

- ATP + Glycerol => ADP + H+ + Glycerol-3-phosphate in the cytosol. ATP:glycerol 3-phosphotransferase (EC 2.7.1.30), encoded by CCY90260.1 or CCY92287.1.
- NAD + Glycerol <=> NADH + H+ + D-Glyceraldehyde in the cytosol. Glycerol:NAD+ oxidoreductase (EC 1.1.1.-, 1.1.1.1, 1.1.1.21), encoded by CCY90082.1 or CCY90297.1 or CCY92510.1.
Subsystem: Glycerolipid metabolism

- 4-Carboxymuconolactone + H+ => 3-oxoadipate-enol-lactone + CO2 in the cytosol. 4-Carboxymuconolactone carboxy-lyase (EC 4.1.1.44), encoded by CCY92917.1.
Subsystem: Benzoate degradation

- ATP + CoA + ocdca => PPi + AMP + H+ + strcoa in the cytosol. acyl-coenzyme A ligase (EC 6.2.1.3), encoded by CCY90158.1.
- ATP + CoA + Myristic acid => PPi + AMP + H+ + Myristoyl-CoA in the cytosol. acyl-coenzyme A ligase (EC 6.2.1.3), encoded by CCY90158.1.
Subsystem: long-chain fatty acid activation

- UDP-N-acetylglucosamine + H+ + HMA => UDP-3-O-(beta-hydroxymyristoyl)-N-acetylglucosamine + ACP in the cytosol. (R)-3-Hydroxytetradecanoly-[acyl-carrier-protein]:UDP-N-acetyl-glucosamine 3-O-(3-hydroxytetradecanoyl)transferase (EC 2.3.1.129), encoded by CCY91762.1.
Subsystem: Lipopolysaccharide biosynthesis

- Decanoate + ATP + ACP => Decanoyl-ACP + PPi + AMP + H+ in the cytosol. acyl-[acyl-carrier-protein] synthetase  (n-C10:0) (EC 6.2.1.20), encoded by CCY91762.1.
Subsystem: 9-decynoate biosynthesis

- ATP + Sedoheptulose7-phosphate => ADP + H+ + Sedoheptulose 1,7-bisphosphate in the cytosol. ATP:Sedoheptulose 7-phosphate 1-phosphotransferase (EC 2.7.1.11), encoded by CCY92695.1.
Subsystem: sedoheptulose bisphosphate bypass

- (2R,5Z)-4-methyl-5-[2-(phosphonatooxy)ethylidene]-2,5-dihydro-1,3-thiazole-2-carboxylate + 2 H+ + 4-Amino-2-methyl-5-diphosphomethylpyrimidine => CO2 + PPi + Thiamine phosphate in the cytosol. thiamin phosphate synthase (EC 2.5.1.3), encoded by CCY92489.1.
Subsystem: thiamine diphosphate biosynthesis I (E. coli)

- 5-Methylthioadenosine + H2O + H+ => 5'-Deoxy-5'-methylthioinosine + NH3 in the cytosol. S-methyl-5'-thioadenosine amidohydrolase (EC 3.5.4.31), encoded by CCY90749.1 or CCY90749.1.
Subsystem: S-methyl-5'-thioadenosine degradation III

- 1-Hydroxy-2-methyl-2-butenyl 4-diphosphate + Oxidized-flavodoxins + H2O <=> Reduced-flavodoxins + 2 H+ + 2-C-methyl-D-erythritol2-4-cyclodiphosphate in the cytosol. rxn43581_c0 (EC 1.17.7.3), encoded by CCY91249.1.
Subsystem: methylerythritol phosphate pathway I

- UDP-2-acetamido-2,6-dideoxy-beta-L-talose <=> UDP-2-acetamido-2,6-dideoxy-L-galactose(2-) in the cytosol. UDP-2-acetamido-2,6-dideoxy-beta-L-talose 2-epimerase (EC 5.1.3.28), encoded by CCY90148.1.
Subsystem: UDP-N-acetyl-beta-L-fucosamine biosynthesis

- 6-deoxy-alpha-L-galactopyranose <=> 6-deoxy-beta-L-galactopyranose in the cytosol. RXN0-5298 (EC 5.1.3.-, 5.1.3.29), encoded by CCY92115.1.
Subsystem: superpathway of fucose and rhamnose degradation

- Phosphate + Maltotetraose => Glucose-1-phosphate + Amylotriose in the cytosol. maltodextrin phosphorylase (EC 2.4.1.1), encoded by CCY91400.1.
Subsystem: glycogen degradation I

- 2-Amino-3-carboxymuconate semialdehyde => H2O + Quinolinate in the cytosol. rxn02989, no gene assigned.
Subsystem: Tryptophan metabolism

- H2O2 + 2-Oxo-6-aminocaproate => 5-Aminopentanoate + H2O + CO2 in the cytosol. RXN-8243, no gene assigned.
Subsystem: L-lysine degradation VII

- UDP-N-acetyl-D-mannosamine + Undecaprenyl diphospho N-acetyl-glucosamine => N-Acetyl-beta-D-mannosaminyl-1,4-N-acetyl-D- glucosaminyldiphosphoundecaprenol + UDP in the cytosol. UDP-N-acetyl-D-mannosamine:N-acetyl-beta-D-glucosaminyldiphosphoundecaprenol beta-1,4-N-acetylmannosaminyltransferase (EC 2.4.1.187), no gene assigned.
Subsystem: poly(ribitol phosphate) wall teichoic acid biosynthesis I (B. subtilis)

- UDP-N-acetylglucosamine + Undecaprenylphosphate => UMP + Undecaprenyl diphospho N-acetyl-glucosamine in the cytosol. UDP-N-acetyl-D-glucosamine:undecaprenyl-phosphate N-acetyl-D-glucosamine phosphotransferase (EC 2.7.8.33), no gene assigned.
Subsystem: enterobacterial common antigen biosynthesis

- UDP + Trehalose 6-phosphate => UDP-glucose + D-glucose-6-phosphate in the cytosol. UDPglucose:D-glucose-6-phosphate 1-alpha-D-glucosyltransferase (EC 2.4.1.15), no gene assigned.
Subsystem: trehalose biosynthesis I

- L-Glutamine + ribose-5-phosphate + Glyceraldehyde3-phosphate => 3 H2O + Phosphate + Pyridoxal phosphate + L-Glutamate + H+ in the cytosol. pyridoxal 5'-phosphate synthase (glutamine hydrolyzing) (EC 4.3.3.6), no gene assigned.
Subsystem: pyridoxal 5'-phosphate biosynthesis II

- Pyruvate + L-Tyrosine => L-Alanine + p-hydroxyphenylpyruvate in the cytosol. L-tyrosine:pyruvate aminotransferase (EC 2.6.1.58), no gene assigned.
Subsystem: Tyrosine metabolism

- Phosphate + Oxaloacetate => Phosphoenolpyruvate + H2CO3 in the cytosol. phosphate:oxaloacetate carboxy-lyase (phosphorylating) (EC 4.1.1.31), no gene assigned.
Subsystem: mixed acid fermentation

- Dehydroalanine => 2-iminiopropanoate in the cytosol. rxn41492_c0, no gene assigned.
- H2O + 2-iminiopropanoate => NH3 + Pyruvate in the cytosol. rxn44493_c0, no gene assigned.
Subsystem: L-methionine biosynthesis I

- L-Cysteine => H+ + H2S + Dehydroalanine in the cytosol. rxn47875_c0, no gene assigned.
Subsystem: L-cysteine degradation II

- 1,2-diacyl-sn-glycero-3-phospho-L-serine + H+ => L-1-PHOSPHATIDYL-ETHANOLAMINE + CO2 in the cytosol. phosphatidylserine decarboxylase (EC 4.1.1.65), no gene assigned.
Subsystem: superpathway of phospholipid biosynthesis I (bacteria)

- L-Serine + L-1-PHOSPHATIDYL-ETHANOLAMINE => Aminoethanol + 1,2-diacyl-sn-glycero-3-phospho-L-serine in the cytosol. L-serine-phosphatidylethanolamine phosphatidyltransferase (EC 2.7.8.29), no gene assigned.
Subsystem: superpathway of phospholipid biosynthesis II (plants)

- ADP [cytosol] + Phosphate [cytosol] + 4 H+ [extracellular space] => H2O [cytosol] + ATP [cytosol] + 3 H+ [cytosol]. coupling factors (F0, F1 and CF1) (EC 3.6.3.14, 7.1.2.2), no gene assigned.
Subsystem: ATP biosynthesis